Homologous recombination - Escherichia coli O157:H7 TW14359 (EHEC)
KEGG pathway etw03440
Organism: Escherichia coli O157:H7 TW14359 (EHEC) (Prokaryotes > Bacteria > Enterobacteria > Escherichia)
Derived from the reference map by orthology, which does not show that the pathway is active here.
Class: Genetic Information Processing > Replication and repair

Homologous recombination (HR) is essential for the accurate repair of DNA double-strand breaks (DSBs), potentially lethal lesions. HR takes place in the late S-G2 phase of the cell cycle and involves the generation of a single-stranded region of DNA, followed by strand invasion, formation of a Holliday junction, DNA synthesis using the intact strand as a template, branch migration and resolution. It is investigated that RecA/Rad51 family proteins play a central role. The breast cancer susceptibility protein Brca2 and the RecQ helicase BLM (Bloom syndrome mutated) are tumor suppressors that maintain genome integrity, at least in part, through HR.

Genes:
* recJ (ECSP_3860): ssDNA exonuclease, 5' --> 3'-specific [K07462; EC 3.1.-.-]
* ECSP_5156: Single-stranded DNA-binding protein [K03111]
* ssb (ECSP_6059): single-stranded DNA-binding protein [K03111]
* recF (ECSP_4746): gap repair protein [K03629]
* recO (ECSP_3510): gap repair protein [K03584]
* recR (ECSP_0539): gap repair protein [K06187]
* recA (ECSP_3647): DNA strand exchange and recombination protein with protease and nuclease activity [K03553]
* polA (ECSP_4916): DNA polymerase I [K02335; EC 2.7.7.7]
* ruvA (ECSP_2435): component of RuvABC resolvasome, regulatory subunit [K03550]
* ruvB (ECSP_2434): ATP-dependent DNA helicase, component of RuvABC resolvasome [K03551; EC 5.6.2.4]
* ruvC (ECSP_2437): component of RuvABC resolvasome, endonuclease [K01159; EC 3.1.21.10]
* recG (ECSP_4646): ATP-dependent DNA helicase [K03655; EC 5.6.2.4]
* recB (ECSP_3772): exonuclease V (RecBCD complex), beta subunit [K03582; EC 3.1.11.5]
* recC (ECSP_3774): exonuclease V (RecBCD complex), gamma chain [K03583; EC 3.1.11.5]
* recD (ECSP_3771): exonuclease V (RecBCD complex), alpha chain [K03581; EC 3.1.11.5]
* dnaE (ECSP_0183): DNA polymerase III alpha subunit [K02337; EC 2.7.7.7]
* dnaN (ECSP_4747): DNA polymerase III, beta subunit [K02338; EC 2.7.7.7]
* dnaX (ECSP_0537): DNA polymerase III/DNA elongation factor III, tau and gamma subunits [K02343; EC 2.7.7.7]
* holA (ECSP_0693): DNA polymerase III, delta subunit [K02340; EC 2.7.7.7]
* holB (ECSP_1400): DNA polymerase III, delta prime subunit [K02341; EC 2.7.7.7]
* dnaQ (ECSP_0214): DNA polymerase III epsilon subunit [K02342; EC 2.7.7.7]
* holE (ECSP_2416): DNA polymerase III, theta subunit [K02345; EC 2.7.7.7]
* holC (ECSP_5360): DNA polymerase III, chi subunit [K02339; EC 2.7.7.7]
* holD (ECSP_5454): DNA polymerase III, psi subunit [K02344; EC 2.7.7.7]
* priA (ECSP_5000): Primosome factor n' (replication factor Y) [K04066; EC 5.6.2.4]
* priB (ECSP_5301): primosomal protein N [K02686]
* priC (ECSP_0534): primosomal replication protein N'' [K04067]
* dnaT (ECSP_5445): DNA biosynthesis protein (primosomal protein I) [K02317]
